One subsystem of output_orthofinder_from_LF82 (PaulineGHG/aucomana), a genome-scale metabolic model of an organism or community that the file does not name: 5 reactions and 7 genes.

- 2 ATP + hydrogencarbonate + L-glutamine + H2O -> L-glutamate + carbamoyl phosphate + 2 ADP + phosphate + 2 H+ in the cytosol. Carbamoyl-phosphate synthase, encoded by (EC042_0034) or (EC042_0035).
- L-aspartate + carbamoyl phosphate <-> H+ + phosphate + N-carbamoyl-L-aspartate in the cytosol. Aspartate carbamoyltransferase, encoded by (EC042_4723) or (EC042_4722).
- (S)-dihydroorotate + H2O <-> H+ + N-carbamoyl-L-aspartate in the cytosol. Dihydroorotase, encoded by EC042_1129.
- orotidine 5'-phosphate + diphosphate <-> 5-phospho-α-D-ribose 1-diphosphate + orotate in the cytosol. Orotate phosphoribosyltransferase, encoded by EC042_3948.
- H+ + orotidine 5'-phosphate -> CO2 + UMP in the cytosol. Orotidine 5'-phosphate decarboxylase, encoded by EC042_1406.

Subsystem: UMP biosynthesis III